chitin degradation to ethanol in an organism or community that the file does not name
Subsystem of filtered-Reactions.tbl (DriesClose/Validation-PaRMMoSaHN), a genome-scale metabolic model of an organism or community that the file does not name. It holds 5 reactions and 2 genes.

1. (S)-malate:NAD+ oxidoreductase (decarboxylating) (rxn00159_c0), EC 1.1.1.38
   NAD + L-Malate -> CO2 + Pyruvate + NADH  (cytosol)
   Genes: MAHDIM_05675

2. oxaloacetate carboxy-lyase (pyruvate-forming) (rxn00162_c0), EC 1.1.1.38
   H+ + Oxaloacetate -> CO2 + Pyruvate  (cytosol)
   Genes: MAHDIM_03765

3. Acetate:CoA ligase (AMP-forming) (rxn00175_c0), EC 6.2.1.1
   ATP + CoA + Acetate -> PPi + H+ + AMP + Acetyl-CoA  (cytosol)

4. ATP:acetate adenylyltransferase (rxn00226_c0), EC 6.2.1.1
   ATP + Acetate -> PPi + Acetyl adenylate  (cytosol)

5. acetyl adenylate:CoA acetyltransferase (rxn00176_c0), EC 6.2.1.1
   CoA + Acetyl adenylate -> H+ + AMP + Acetyl-CoA  (cytosol)